One carbon pool by folate in an organism or community that the file does not name
Subsystem of Ruminococcus_2 (cgj-tang/MAMBO_MCMC_run), a genome-scale metabolic model of an organism or community that the file does not name. It holds 4 reactions and 2 genes.
The model file names no subsystems; reactions are grouped by the subsystem or pathway that their identifiers have in BiGG, VMH, KEGG or MetaCyc, so a group may be only a fragment of its pathway.

- NADP + 5-10-Methylenetetrahydrofolate <=> NADPH + 5-10-Methenyltetrahydrofolate in the cytosol_0. 5,10-methylenetetrahydrofolate:NADP+ oxidoreductase (EC 1.5.1.5), encoded by (kb|g.508.peg.1962) and (kb|g.508.peg.1962).
- H2O + 5-10-Methenyltetrahydrofolate <=> H+ + 10-Formyltetrahydrofolate in the cytosol_0. 5,10-Methenyltetrahydrofolate 5-hydrolase(decyclizing) (EC 3.5.4.9), encoded by ((kb|g.508.peg.1962) and (kb|g.508.peg.1962)) or (kb|g.508.peg.1439).
- ATP + Formate + Tetrahydrofolate <=> ADP + Phosphate + 10-Formyltetrahydrofolate in the cytosol_0. Formate:tetrahydrofolate ligase (ADP-forming) (EC 6.3.4.3), encoded by kb|g.508.peg.1439.
- 2 NADPH + 2 H+ + Folate => 2 NADP + Tetrahydrofolate in the cytosol_0. dihydrofolate reductase (EC 1.5.1.3), encoded by unknown gene.